kegg_model (ArnaudBelcour/kegg2bipartitegraph): Phenylacetate degradation, phenylaxetate => acetyl-CoA/succinyl-CoA
Organism: an organism or community that the file does not name
9 reactions and 19 genes.

1. phenylacetate:CoA ligase (R02539)
   ATP + Phenylacetic acid + CoA → AMP + Diphosphate + Phenylacetyl-CoA  (cytosol)
   Genes: K01912

2. phenylacetyl-CoA:oxygen oxidoreductase (1,2-epoxidizing) (R09838)
   Phenylacetyl-CoA + Oxygen + NADPH + H+ → 2-(1,2-Epoxy-1,2-dihydrophenyl)acetyl-CoA + H2O + NADP+  (cytosol)
   Genes: K02609 or K02610 or K02611 or K02612 or K02613

3. 2-(1,2-epoxy-1,2-dihydrophenyl)acetyl-CoA isomerase (R09837)
   2-(1,2-Epoxy-1,2-dihydrophenyl)acetyl-CoA → 2-Oxepin-2(3H)-ylideneacetyl-CoA  (cytosol)
   Genes: K15866

4. 2-oxepin-2(3H)-ylideneacetyl-CoA hydrolyase (R09836)
   2-Oxepin-2(3H)-ylideneacetyl-CoA + H2O → 3-Oxo-5,6-dehydrosuberyl-CoA semialdehyde  (cytosol)
   Genes: K02618

5. 3-oxo-5,6-dehydrosuberyl-CoA semialdehyde:NADP+ oxidoreductase (R09820)
   3-Oxo-5,6-dehydrosuberyl-CoA semialdehyde + NADP+ + H2O → 3-Oxo-5,6-dehydrosuberyl-CoA + NADPH + H+  (cytosol)
   Genes: K02618

6. 2,3-didehydroadipoyl-CoA:acetyl-CoA C-didehydroadipoyltransferase (double bond migration) (R09839)
   3-Oxo-5,6-dehydrosuberyl-CoA + CoA → 5-Carboxy-2-pentenoyl-CoA + Acetyl-CoA  (cytosol)
   Genes: K02615 or K15866

7. succinyl-CoA:acetyl-CoA C-acyltransferase; (R00829)
   Succinyl-CoA + Acetyl-CoA → CoA + 3-Oxoadipyl-CoA  (cytosol)
   Genes: K00632 or K02615 or K07823

8. (3S)-3-hydroxyacyl-CoA hydro-lyase (R06942)
   5-Carboxy-2-pentenoyl-CoA + H2O → (3S)-3-Hydroxyadipyl-CoA  (cytosol)
   Genes: K01692 or K01782 or K01825 or K07511 or K07514 or K07515

9. (S)-3-hydroxyacyl-CoA:NAD+ oxidoreductase (R06941)
   (3S)-3-Hydroxyadipyl-CoA + NAD+ → 3-Oxoadipyl-CoA + NADH + H+  (cytosol)
   Genes: K00022 or K00074 or K01782 or K01825 or K07514